Nicotinate and nicotinamide metabolism - Methanobrevibacter sp. AbM4
KEGG pathway meb00760
Organism: Methanobrevibacter sp. AbM4 (Prokaryotes > Archaea > Methanobacteriota > Methanobrevibacter)
Projected from a reference pathway through KEGG orthologs, so not all of it need apply to this organism.
Class: Metabolism > Metabolism of cofactors and vitamins

NAD biosynthesis, aspartate => quinolinate => NAD (module M00115, partly present):
Step 1: L-Aspartate => Iminoaspartate. L-Aspartate + NAD+ <=> Iminoaspartate + NADH + H+ (R07410, EC 1.4.1.21). Catalysed by aspartate dehydrogenase: nadX2 (Abm4_1625), nadX1 (Abm4_0406). Alternatively: L-Aspartate + NADP+ <=> Iminoaspartate + NADPH + H+ (R07407, EC 1.4.1.21). Catalysed by aspartate dehydrogenase: nadX2, nadX1.
Step 2: Iminoaspartate => Quinolinate. Quinolinate + 2 H2O + Orthophosphate <=> Iminoaspartate + Glycerone phosphate (R04292, EC 2.5.1.72). Catalysed by quinolinate synthase: nadA (Abm4_1369).
Step 3: Quinolinate => Nicotinate D-ribonucleotide. Nicotinate D-ribonucleotide + Diphosphate + CO2 <=> Quinolinate + 5-Phospho-alpha-D-ribose 1-diphosphate (R03348, EC 2.4.2.19). Catalysed by nicotinate-nucleotide pyrophosphorylase (carboxylating): nadC (Abm4_1366).
Step 4: Nicotinate D-ribonucleotide <=> Deamino-NAD+. ATP + Nicotinate D-ribonucleotide <=> Diphosphate + Deamino-NAD+ (R03005, EC 2.7.7.1). Catalysed by nicotinamide-nucleotide adenylyltransferase: Abm4_0771.
Step 5: Deamino-NAD+ => NAD+. ATP + Deamino-NAD+ + Ammonia <=> AMP + Diphosphate + NAD+ (R00189, EC 6.3.1.5). Catalysed by NAD+ synthase: nadE (Abm4_0114).

Further reactions:
* Nicotinate D-ribonucleotide => Nicotinate D-ribonucleoside. Nicotinate D-ribonucleotide + H2O <=> Nicotinate D-ribonucleoside + Orthophosphate (R03346, EC 3.1.3.5). Catalysed by 5'/3'-nucleotidase: surE (Abm4_0067).
* Deamino-NAD+ => Nicotinate D-ribonucleotide. Deamino-NAD+ + H2O <=> AMP + Nicotinate D-ribonucleotide (R03004, EC 3.6.1.22). Catalysed by NAD+ diphosphatase: nudC (Abm4_0024).
* NAD+ => Nicotinamide D-ribonucleotide. NAD+ + H2O <=> AMP + Nicotinamide D-ribonucleotide (R00103, EC 3.6.1.22). Catalysed by NAD+ diphosphatase: nudC.
* Nicotinamide D-ribonucleotide <=> NAD+. ATP + Nicotinamide D-ribonucleotide <=> Diphosphate + NAD+ (R00137, EC 2.7.7.1). Catalysed by nicotinamide-nucleotide adenylyltransferase: Abm4_0771.
* NAD+ => NADP+. ATP + NAD+ <=> ADP + NADP+ (R00104, EC 2.7.1.23). Catalysed by NAD+ kinase: Abm4_0461.
* NAD+ => Nicotinamide. NAD+ + Histone N6-acetyl-L-lysine + H2O <=> Nicotinamide + Histone-L-lysine + O-Acetyl-ADP-ribose + H+ (R10633, EC 2.3.1.286). Catalysed by NAD-dependent protein deacetylase/lipoamidase: Abm4_1594.
* NAD+ => Nicotinamide. NAD+ + Protein N6-acetyl-L-lysine + H2O <=> Nicotinamide + Protein lysine + O-Acetyl-ADP-ribose + H+ (R10634, EC 2.3.1.286). Catalysed by NAD-dependent protein deacetylase/lipoamidase: Abm4_1594.
* Nicotinamide D-ribonucleotide <=> Nicotinamide. Nicotinamide D-ribonucleotide + Diphosphate <=> Nicotinamide + 5-Phospho-alpha-D-ribose 1-diphosphate (R01271, EC 2.4.2.12). Catalysed by nicotinamide phosphoribosyltransferase: Abm4_0576.
* Nicotinamide D-ribonucleotide => Nicotinamide-beta-riboside. Nicotinamide D-ribonucleotide + H2O <=> Nicotinamide-beta-riboside + Orthophosphate (R02323, EC 3.1.3.5). Catalysed by 5'/3'-nucleotidase: surE.
